L-isoleucine biosynthesis III in an organism or community that the file does not name
Subsystem of UTI89 (PaulineGHG/aucomana), a genome-scale metabolic model of an organism or community that the file does not name. It holds 5 reactions and 10 genes.

- H+ + pyruvate + 2-oxobutanoate -> (S)-2-aceto-2-hydroxybutanoate + CO2 in the cytosol. 2-aceto-2-hydroxy-butyrate synthase, encoded by (UTI89_C4227) or (UTI89_C4226) or (UTI89_C0085) or (UTI89_C4325) or (UTI89_C0086) or (UTI89_C4324).
- H+ + (S)-2-aceto-2-hydroxybutanoate + NADPH -> (R)-2,3-dihydroxy-3-methylpentanoate + NADP+ in the cytosol. ketol-acid reductoisomerase, encoded by UTI89_C4330.
- (R)-2,3-dihydroxy-3-methylpentanoate -> H2O + (3S)-3-methyl-2-oxopentanoate in the cytosol. 2,3-Dihydroxy-3-methylvalerate dehydratase, encoded by UTI89_C4327.
- L-isoleucine + 2-oxoglutarate <-> L-glutamate + (3S)-3-methyl-2-oxopentanoate in the cytosol. branched-chain amino acid aminotransferase, encoded by UTI89_C4326.
- (2S, 3S)-3-methylaspartate <-> L-glutamate in the cytosol. L-threo-3-Methylaspartate carboxy-aminomethylmutase, encoded by UTI89_C4577.